A KEGG organism pathway
Organism: Legionella pneumophila subsp. pneumophila LPE509 (Prokaryotes > Bacteria > other Gammaproteobacteria > Legionella)
The steps and any description are KEGG's general ones. This genome's genes are matched to them by orthology.

Interactions and regulation (reference wiring, genes placed by orthology)
* Key: -> activation, -| inhibition, => induced expression, =| repressed expression, --- binding, -+- dissociation, ..> indirect effect, -/- lost interaction, ... state change.
* the complex of LPE509_01398 [fliN] + LPE509_01397 [fliM] + LPE509_01431 [fliG] ..> the complex of LPE509_00773 [motA]/LPE509_01408 [motA] + LPE509_00772 [motB]/LPE509_01409 [motB]

Genes
* LPE509_01431: Flagellar motor switch protein FliG [K02410]
* LPE509_01397: Flagellar motor switch protein FliM [K02416]
* LPE509_01398: Flagellar motor switch protein FliN [K02417]
* LPE509_00773: Flagellar motor rotation protein MotA [K02556]
* LPE509_01408: Flagellar motor rotation protein MotA [K02556]
* LPE509_00772: Flagellar motor rotation protein MotB [K02557]
* LPE509_01409: Flagellar motor rotation protein MotB [K02557]

The pathway described above: Bacterial chemotaxis - Legionella pneumophila subsp. pneumophila LPE509
KEGG pathway lpu02030
Class: Cellular Processes > Cell motility
